AGORA 1.03 Bacteroides eggerthii DSM 20697: Propanoate metabolism
Organism: Bacteroides eggerthii DSM 20697
5 reactions and 6 genes.

1. Methylmalonyl-CoA mutase (MMM2r)
   Succinyl-CoA <-> (R)-methylmalonyl-CoA(5-)  (cytosol)
   Genes: 483216.6.peg.226 and 483216.6.peg.227

2. methylmalonyl-CoA epimerase (MME), EC 5.1.99.1
   (R)-methylmalonyl-CoA(5-) <-> (S)-methylmalonyl-CoA(5-)  (cytosol)
   Genes: 483216.6.peg.1122

3. 2-Oxobutanoate formate lyase (OBTFL), EC 2.3.1, 2.3.1.54
   2-Oxobutanoate + Coenzyme A -> Formate + Propanoyl-CoA  (cytosol)
   Genes: 483216.6.peg.1235

4. Phosphate acetyltransferase (PTA2), EC 2.3.1.222, 2.3.1.8
   hydrogenphosphate + Propanoyl-CoA -> Coenzyme A + Propanoyl phosphate  (cytosol)
   Genes: 483216.6.peg.3324

5. Propionate kinase (PPAKr), EC 2.7.2.15
   ADP + Propanoyl phosphate <-> ATP + propionate  (cytosol)
   Genes: 483216.6.peg.3325

Genes: 483216.6.peg.1122, 483216.6.peg.226, 483216.6.peg.227, 483216.6.peg.1235, 483216.6.peg.3325, 483216.6.peg.3324